Vitamin B2 metabolism in Bacteroides graminisolvens DSM 19988
Subsystem of AGORA 1.03 Bacteroides graminisolvens DSM 19988, a genome-scale metabolic model of Bacteroides graminisolvens DSM 19988. It holds 13 reactions and 13 genes.

1. 3,4-Dihydroxy-2-butanone-4-phosphate synthase (DB4PS), EC 4.1.99.12
   D-ribulose 5-phosphate(2-) -> 3,4-dihydroxy-2-butanone 4-phosphate + Formate + H+  (cytosol)
   Genes: g.207058.CDS.852 and g.207058.CDS.852

2. riboflavin synthase (RBFSa), EC 2.5.1.78, 2.5.1.9
   4-(1-D-Ribitylamino)-5-aminouracil + 3,4-dihydroxy-2-butanone 4-phosphate -> 6,7-Dimethyl-8-(1-D-ribityl)lumazine + 2 H2O + phosphate  (cytosol)
   Genes: g.207058.CDS.596

3. riboflavin synthase (RBFSb), EC 2.5.1.9
   2 6,7-Dimethyl-8-(1-D-ribityl)lumazine -> 4-(1-D-Ribitylamino)-5-aminouracil + Riboflavin  (cytosol)
   Genes: g.207058.CDS.2726

4. flavin reductase (NAD) (FLVRx), EC 1.5.1.36, 1.5.1.41
   H+ + NADH + Riboflavin -> NAD+ + Reduced riboflavin  (cytosol)
   Genes: g.207058.CDS.2714

5. Riboflavin Kinase (RBFK), EC 2.7.1.26
   ATP + Riboflavin -> ADP + FMN + H+  (cytosol)
   Genes: g.207058.CDS.2568 and g.207058.CDS.2568

6. FMN Adenylyltransferase (FMNAT), EC 2.7.7.2
   ATP + FMN + H+ -> FAD + Diphosphate  (cytosol)
   Genes: g.207058.CDS.2568 and g.207058.CDS.2568

7. Ferroxidase (FERO), EC 1.16.3.1
   4 Fe2+ + 4 H+ + O2 -> 4 Fe3+ + 2 H2O  (cytosol)
   Genes: g.207058.CDS.1726 or g.207058.CDS.739

8. GTP cyclohydrolase II (GTPCII)
   GTP + 3 H2O -> 2,5-Diamino-6-hydroxy-4-(5-phosphoribosylamino)-pyrimidine + Formate + 2 H+ + Diphosphate  (cytosol)
   Genes: g.207058.CDS.852

9. diaminohydroxyphosphoribosylaminopyrimidine deaminase (DHPPDA)
   2,5-Diamino-6-hydroxy-4-(5-phosphoribosylamino)-pyrimidine + H2O + H+ -> 5-Amino-6-(5-phosphoribosylamino)uracil + Ammonium  (cytosol)
   Genes: g.207058.CDS.605 and g.207058.CDS.605

10. 5-amino-6-(5-phosphoribosylamino)uracil reductase (APRAUR), EC 1.1.1.193
   5-Amino-6-(5-phosphoribosylamino)uracil + H+ + NADPH -> 5-Amino-6-(5-phosphoribitylamino)uracil + NADP+  (cytosol)
   Genes: g.207058.CDS.605 or g.207058.CDS.605

11. pyrimidine phosphatase (PMDPHT), EC 3.1.3.-, 3.1.3.104
   5-Amino-6-(5-phosphoribitylamino)uracil + H2O -> 4-(1-D-Ribitylamino)-5-aminouracil + phosphate  (cytosol)
   Genes: unknown gene

12. GTP diphosphokinase (GTPDPK), EC 2.7.6.5
   ATP + GTP -> AMP + Guanosine 3-diphosphate 5-triphosphate + H+  (cytosol)
   Genes: g.207058.CDS.1513 or g.207058.CDS.926

13. 5-Nucleotidase (dTMP) (NTD5_a), EC 3.1.3.35, 3.1.3.5, 3.1.3.89
   H2O + NMN -> phosphate + N-Ribosylnicotinamide  (cytosol)
   Genes: g.207058.CDS.273 or g.207058.CDS.1079 or g.207058.CDS.175

Genes: g.207058.CDS.605, g.207058.CDS.852, g.207058.CDS.1726, g.207058.CDS.739, g.207058.CDS.2714, g.207058.CDS.2568, g.207058.CDS.1513, g.207058.CDS.926, g.207058.CDS.273, g.207058.CDS.1079, g.207058.CDS.175, g.207058.CDS.596, g.207058.CDS.2726